Tryptophan metabolism in Bacteroides eggerthii 1 2 48FAA
Subsystem of AGORA2 Bacteroides eggerthii 1 2 48FAA, a genome-scale metabolic model of Bacteroides eggerthii 1 2 48FAA, version 2.01. It holds 10 reactions and 15 genes.

- chorismate + L-glutamine → anthranilate + L-glutamate + proton + Pyruvate in the cytosol. anthranilate synthase (EC 4.1.3.27), encoded by 665953.3.3137_2.peg or 665953.3.3138_1.peg.
- anthranilate + 5-Phospho-alpha-D-ribose 1-diphosphate → Diphosphate + N-(5-Phospho-D-ribosyl)anthranilate in the cytosol. anthranilate phosphoribosyltransferase (EC 2.4.2.18), encoded by 665953.3.3136_5.peg.
- N-(5-Phospho-D-ribosyl)anthranilate ⇌ 1-(2-Carboxyphenylamino)-1-deoxy-D-ribulose 5-phosphate in the cytosol. phosphoribosylanthranilate isomerase (EC 5.3.1.24), encoded by 665953.3.3134_6.peg.
- 1-(2-Carboxyphenylamino)-1-deoxy-D-ribulose 5-phosphate + proton → C-(3-Indolyl)-glycerol 3-phosphate + Carbon dioxide + Water in the cytosol. indole-3-glycerol-phosphate synthase (EC 4.1.1.48), encoded by 665953.3.3135_9.peg.
- C-(3-Indolyl)-glycerol 3-phosphate + L-serine → Glyceraldehyde 3-phosphate + Water + L-tryptophan in the cytosol. tryptophan synthase (indoleglycerol phosphate) (EC 4.2.1.20), encoded by 665953.3.3133_10.peg or 665953.3.3139_11.peg or 665953.3.454_12.peg.
- Water + L-tryptophan ⇌ Indole + Ammonium + Pyruvate in the cytosol. Tryptophanase (L-tryptophan) (EC 4.1.99.1), no gene assigned.
- Indole + L-serine → Water + L-tryptophan in the cytosol. tryptophan synthase (indole) (EC 4.2.1.122, 4.2.1.20), encoded by (665953.3.peg.3133 and 665953.3.peg.3139) or 665953.3.peg.454.
- 2-Oxoglutarate + L-tryptophan ⇌ L-glutamate + Indolepyruvate in the cytosol. tryptophan transaminase (EC 2.6.1.27), encoded by 665953.3.peg.205 or 665953.3.peg.3226.
- C-(3-Indolyl)-glycerol 3-phosphate → Glyceraldehyde 3-phosphate + Indole in the cytosol. tryptophan synthase (indoleglycerol phosphate) (EC 4.1.2.8, 4.2.1.20), encoded by (665953.3.peg.3133 and 665953.3.peg.3139) or 665953.3.peg.454.
- chorismate + Ammonium → anthranilate + Water + proton + Pyruvate in the cytosol. anthranilate synthase 2 (EC 4.1.3.27), encoded by 665953.3.peg.3137 and 665953.3.peg.3138.

Genes: 665953.3.3136_5.peg, 665953.3.3137_2.peg, 665953.3.3138_1.peg, 665953.3.peg.3137, 665953.3.peg.3138, 665953.3.3135_9.peg, 665953.3.3134_6.peg, 665953.3.3133_10.peg, 665953.3.3139_11.peg, 665953.3.454_12.peg, 665953.3.peg.3133, 665953.3.peg.3139, 665953.3.peg.454, 665953.3.peg.205, 665953.3.peg.3226